Vitamin B6 metabolism - Arthrobacter sp. 7749
KEGG pathway artq00750
Organism: Arthrobacter sp. 7749 (Prokaryotes > Bacteria > Actinomycetota > Arthrobacter)
Projected from a reference pathway through KEGG orthologs, so not all of it need apply to this organism.
Class: Metabolism > Metabolism of cofactors and vitamins

Reactions:
* 2-Oxo-3-hydroxy-4-phosphobutanoate <=> O-Phospho-4-hydroxy-L-threonine. O-Phospho-4-hydroxy-L-threonine + 2-Oxoglutarate <=> 2-Oxo-3-hydroxy-4-phosphobutanoate + L-Glutamate (R05085, EC 2.6.1.52). Catalysed by phosphoserine aminotransferase: CGQ24_16650.
* D-Ribose 5-phosphate + D-Glyceraldehyde 3-phosphate + L-Glutamine => Pyridoxal phosphate. D-Ribose 5-phosphate + D-Glyceraldehyde 3-phosphate + L-Glutamine <=> Pyridoxal phosphate + L-Glutamate + 3 H2O + Orthophosphate (R10089, EC 4.3.3.6). Catalysed by pyridoxal 5'-phosphate synthase pdxS subunit: CGQ24_09565; pyridoxal 5'-phosphate synthase pdxT subunit: CGQ24_09590.
* O-Phospho-4-hydroxy-L-threonine => 4-Hydroxy-L-threonine. O-Phospho-4-hydroxy-L-threonine + H2O <=> 4-Hydroxy-L-threonine + Orthophosphate (R05086, EC 4.2.3.1). Catalysed by threonine synthase: CGQ24_12565.
* Pyridoxal => Pyridoxal phosphate. ATP + Pyridoxal <=> ADP + Pyridoxal phosphate (R00174, EC 2.7.1.35). Catalysed by pyridoxine kinase: thiD (CGQ24_17400).
* Pyridoxine => Pyridoxine phosphate. ATP + Pyridoxine <=> ADP + Pyridoxine phosphate (R01909, EC 2.7.1.35). Catalysed by pyridoxine kinase: thiD.
* Pyridoxamine => Pyridoxamine phosphate. ATP + Pyridoxamine <=> ADP + Pyridoxamine phosphate (R02493, EC 2.7.1.35). Catalysed by pyridoxine kinase: thiD.

Modules complete in this genome:
* Pyridoxal phosphate biosynthesis, R5P + glyceraldehyde-3P + glutamine => pyridoxal-P (M00916)
